One subsystem of C_beijerinckii_13821 (DriesClose/Validation-PaRMMoSaHN), a genome-scale metabolic model of an organism or community that the file does not name: 11 reactions and 10 genes.

1. D-glucuronate aldose-ketose-isomerase, EC 5.3.1.12
   Glucuronate ⇌ D-Fructuronate  (cytosol)
   Genes: EGBHEG_00405 or EGBHEG_07780 or EGBHEG_11005 or EGBHEG_26350
   KEGG R01482; MetaNetX MNXR100468

2. D-glucuronate aldose-ketose-isomerase, EC 5.3.1.12
   beta-D-Glucuronic acid ⇌ D-Fructuronate  (cytosol)
   Genes: EGBHEG_00405 or EGBHEG_07780 or EGBHEG_11005 or EGBHEG_26350

3. D-altronate hydro-lyase (2-dehydro-3-deoxy-D-gluconate-forming), EC 4.2.1.7
   D-Altronate → H2O + 2-keto-3-deoxygluconate  (cytosol)
   Genes: EGBHEG_00440
   MetaNetX MNXR95791

4. ATP:2-dehydro-3-deoxy-D-gluconate 6-phosphotransferase, EC 2.7.1.178, 2.7.1.45
   ATP + 2-keto-3-deoxygluconate → H+ + ADP + 2-Keto-3-deoxy-6-phosphogluconate  (cytosol)
   Genes: EGBHEG_24955
   MetaNetX MNXR97216

5. 2-dehydro-3-deoxy-D-gluconate-6-phosphate D-glyceraldehyde-3-phosphate-lyase, EC 4.1.2.55, 4.1.2.14
   2-Keto-3-deoxy-6-phosphogluconate ⇌ Pyruvate + Glyceraldehyde3-phosphate  (cytosol)
   Genes: EGBHEG_02245
   KEGG R05605; MetaNetX MNXR97897

6. 2-dehydro-3-deoxy-D-galactonate-6-phosphate D-glyceraldehyde-3-phosphate-lyase (pyruvate-forming), EC 4.1.2.55, 4.1.2.14
   2-Dehydro-3-deoxy-D-galactonate 6-phosphate ⇌ Pyruvate + Glyceraldehyde3-phosphate  (cytosol)
   Genes: EGBHEG_02245
   KEGG R01064; MetaNetX MNXR97220

7. D-4-Hydroxy-2-oxoglutarate glyoxylate-lyase, EC 4.1.2.55, 4.1.2.14
   (2R)-2-hydroxy-4-oxopentanedioate ⇌ Pyruvate + Glyoxalate  (cytosol)
   Genes: EGBHEG_06090

8. ATP:2-dehydro-3-deoxy-D-gluconate 6-phosphotransferase, EC 2.7.1.178, 2.7.1.45
   ATP + 2-keto-3-deoxygluconate → H+ + ADP + 2-Dehydro-3-deoxy-D-galactonate 6-phosphate  (cytosol)
   Genes: EGBHEG_24955

9. D-Galacturonate aldose-ketose-isomerase, EC 5.3.1.12
   D-Galacturonate ⇌ D-Tagaturonate  (cytosol)
   Genes: EGBHEG_00405 or EGBHEG_07780 or EGBHEG_11005 or EGBHEG_26350
   KEGG R01983; MetaNetX MNXR100469

10. D-Altronate:NAD+ 3-oxidoreductase, EC 1.1.1.58
   NAD + D-Altronate ⇌ H+ + NADH + D-Tagaturonate  (cytosol)
   Genes: EGBHEG_00410 or EGBHEG_00435
   KEGG R02555; MetaNetX MNXR104710

11. D-Galacturonate aldose-ketose-isomerase, EC 5.3.1.12
   galacturonate ⇌ D-Tagaturonate  (cytosol)
   Genes: EGBHEG_00405 or EGBHEG_07780 or EGBHEG_11005 or EGBHEG_26350

Genes: EGBHEG_02245, EGBHEG_00405, EGBHEG_07780, EGBHEG_11005, EGBHEG_26350, EGBHEG_00440, EGBHEG_24955, EGBHEG_00410, EGBHEG_00435, EGBHEG_06090

Subsystem: D-galacturonate degradation I